# Metabolic pathways - Massilia antarctica (part 4 of 9)
KEGG pathway manc01100
Organism: Massilia antarctica (Prokaryotes > Bacteria > Betaproteobacteria > Massilia)
The steps and any description are KEGG's general ones. This genome's genes are matched to them by orthology.

[Cysteine biosynthesis, serine => cysteine (module M00021, complete in this genome)]
Step 1: L-Serine <=> O-Acetyl-L-serine. L-Serine + Acetyl-CoA <=> O-Acetyl-L-serine + CoA (R00586, EC 2.3.1.30). Catalysed by serine O-acetyltransferase: IV454_00605, IV454_11170, cysE (IV454_20675).
Step 2: O-Acetyl-L-serine + Hydrogen sulfide <=> L-Cysteine. O-Acetyl-L-serine + Hydrogen sulfide <=> L-Cysteine + Acetate (R00897, EC 2.5.1.47). Catalysed by cysteine synthase: cysK (IV454_04190).

[Glutathione biosynthesis, glutamate => glutathione (module M00118, complete in this genome)]
Step 1: L-Glutamate <=> gamma-L-Glutamyl-L-cysteine. ATP + L-Glutamate + L-Cysteine <=> ADP + Orthophosphate + gamma-L-Glutamyl-L-cysteine (R00894, EC 6.3.2.2). Catalysed by glutamate---cysteine ligase: IV454_08545, gshA (IV454_12785); glutamate---cysteine ligase / carboxylate-amine ligase: IV454_03510.
Step 2: gamma-L-Glutamyl-L-cysteine <=> Glutathione. ATP + gamma-L-Glutamyl-L-cysteine + Glycine <=> ADP + Orthophosphate + Glutathione (R00497, EC 6.3.2.3). Catalysed by glutathione synthase: gshB (IV454_12790).

[Proline degradation, proline => glutamate (module M00970, complete in this genome)]
Step 1: L-Proline <=> (S)-1-Pyrroline-5-carboxylate. L-Proline + Quinone <=> (S)-1-Pyrroline-5-carboxylate + Hydroquinone (R01253, EC 1.5.5.2). Catalysed by RHH-type transcriptional regulator, proline utilization regulon repressor / proline dehydrogenase / delta 1-pyrroline-5-carboxylate dehydrogenase: putA (IV454_08060).
Step 2: (S)-1-Pyrroline-5-carboxylate <=> L-Glutamate 5-semialdehyde. L-Glutamate 5-semialdehyde <=> (S)-1-Pyrroline-5-carboxylate + H2O (R03314). Non-enzymatic.
Step 3: L-Glutamate 5-semialdehyde <=> L-Glutamate. L-Glutamate 5-semialdehyde + NADP+ + H2O <=> L-Glutamate + NADPH + H+ (R13148, EC 1.2.1.88). Catalysed by RHH-type transcriptional regulator, proline utilization regulon repressor / proline dehydrogenase / delta 1-pyrroline-5-carboxylate dehydrogenase: putA.

[beta-Oxidation (module M00087, partly present)]
Step 1: Palmitoyl-CoA <=> trans-Hexadec-2-enoyl-CoA. Palmitoyl-CoA + FAD <=> trans-Hexadec-2-enoyl-CoA + FADH2 (R01279, EC 1.3.8.7, 1.3.8.8). Catalysed by acyl-CoA dehydrogenase: IV454_21985; long-chain-acyl-CoA dehydrogenase: IV454_02880.
Step 2: trans-Hexadec-2-enoyl-CoA <=> (S)-3-Hydroxyhexadecanoyl-CoA. Reaction R04738. No gene is listed for this step.
Step 3: (S)-3-Hydroxyhexadecanoyl-CoA <=> 3-Oxopalmitoyl-CoA. (S)-3-Hydroxyhexadecanoyl-CoA + NAD+ <=> 3-Oxopalmitoyl-CoA + NADH + H+ (R04737, EC 1.1.1.35). Catalysed by 3-hydroxyacyl-CoA dehydrogenase: IV454_11255, IV454_24465.
Step 4: 3-Oxopalmitoyl-CoA <=> Tetradecanoyl-CoA + Acetyl-CoA. Tetradecanoyl-CoA + Acetyl-CoA <=> CoA + 3-Oxopalmitoyl-CoA (R03991, EC 2.3.1.16). Catalysed by acetyl-CoA acyltransferase: IV454_24345, IV454_11265.
Step 5: Tetradecanoyl-CoA <=> trans-Tetradec-2-enoyl-CoA. Tetradecanoyl-CoA + FAD <=> trans-Tetradec-2-enoyl-CoA + FADH2 (R03990, EC 1.3.8.7, 1.3.8.8). Catalysed by acyl-CoA dehydrogenase: IV454_21985; long-chain-acyl-CoA dehydrogenase: IV454_02880.
Step 6: trans-Tetradec-2-enoyl-CoA <=> (S)-3-Hydroxytetradecanoyl-CoA. Reaction R04740. No gene is listed for this step.
Step 7: (S)-3-Hydroxytetradecanoyl-CoA <=> 3-Oxotetradecanoyl-CoA. (S)-3-Hydroxytetradecanoyl-CoA + NAD+ <=> 3-Oxotetradecanoyl-CoA + NADH (R04739, EC 1.1.1.35). Catalysed by 3-hydroxyacyl-CoA dehydrogenase: IV454_11255, IV454_24465.
Step 8: 3-Oxotetradecanoyl-CoA <=> Lauroyl-CoA + Acetyl-CoA. Lauroyl-CoA + Acetyl-CoA <=> CoA + 3-Oxotetradecanoyl-CoA (R03858, EC 2.3.1.16). Catalysed by acetyl-CoA acyltransferase: IV454_24345, IV454_11265.
Step 9: Lauroyl-CoA <=> 2-trans-Dodecenoyl-CoA. Lauroyl-CoA + FAD <=> 2-trans-Dodecenoyl-CoA + FADH2 (R03857, EC 1.3.8.7, 1.3.8.8). Catalysed by acyl-CoA dehydrogenase: IV454_21985; long-chain-acyl-CoA dehydrogenase: IV454_02880.
Step 10: 2-trans-Dodecenoyl-CoA <=> (S)-3-Hydroxydodecanoyl-CoA. Reaction R04170. No gene is listed for this step.
Step 11: (S)-3-Hydroxydodecanoyl-CoA <=> 3-Oxododecanoyl-CoA. (S)-3-Hydroxydodecanoyl-CoA + NAD+ <=> 3-Oxododecanoyl-CoA + NADH + H+ (R04741, EC 1.1.1.35). Catalysed by 3-hydroxyacyl-CoA dehydrogenase: IV454_11255, IV454_24465.
Step 12: 3-Oxododecanoyl-CoA <=> Decanoyl-CoA + Acetyl-CoA. Decanoyl-CoA + Acetyl-CoA <=> CoA + 3-Oxododecanoyl-CoA (R04742, EC 2.3.1.16). Catalysed by acetyl-CoA acyltransferase: IV454_24345, IV454_11265.
Step 13: Decanoyl-CoA <=> trans-Dec-2-enoyl-CoA. Decanoyl-CoA + FAD <=> trans-Dec-2-enoyl-CoA + FADH2 (R04754, EC 1.3.8.7, 1.3.8.8). Catalysed by acyl-CoA dehydrogenase: IV454_21985; long-chain-acyl-CoA dehydrogenase: IV454_02880.
Step 14: trans-Dec-2-enoyl-CoA <=> (S)-Hydroxydecanoyl-CoA. Reaction R04744. No gene is listed for this step.
Step 15: (S)-Hydroxydecanoyl-CoA <=> 3-Oxodecanoyl-CoA. (S)-Hydroxydecanoyl-CoA + NAD+ <=> 3-Oxodecanoyl-CoA + NADH + H+ (R04743, EC 1.1.1.35). Catalysed by 3-hydroxyacyl-CoA dehydrogenase: IV454_11255, IV454_24465.
Step 16: 3-Oxodecanoyl-CoA <=> Octanoyl-CoA + Acetyl-CoA. Octanoyl-CoA + Acetyl-CoA <=> CoA + 3-Oxodecanoyl-CoA (R03778, EC 2.3.1.16). Catalysed by acetyl-CoA acyltransferase: IV454_24345, IV454_11265.
Step 17: Octanoyl-CoA <=> trans-Oct-2-enoyl-CoA. Octanoyl-CoA + FAD <=> trans-Oct-2-enoyl-CoA + FADH2 (R03777, EC 1.3.8.7, 1.3.8.8). Catalysed by acyl-CoA dehydrogenase: IV454_21985; long-chain-acyl-CoA dehydrogenase: IV454_02880.
Step 18: trans-Oct-2-enoyl-CoA <=> (S)-3-Hydroxyoctanoyl-CoA. Reaction R04746. No gene is listed for this step.
Step 19: (S)-3-Hydroxyoctanoyl-CoA <=> 3-Oxooctanoyl-CoA. (S)-3-Hydroxyoctanoyl-CoA + NAD+ <=> 3-Oxooctanoyl-CoA + NADH + H+ (R04745, EC 1.1.1.35). Catalysed by 3-hydroxyacyl-CoA dehydrogenase: IV454_11255, IV454_24465.
Step 20: 3-Oxooctanoyl-CoA <=> Hexanoyl-CoA + Acetyl-CoA. Hexanoyl-CoA + Acetyl-CoA <=> CoA + 3-Oxooctanoyl-CoA (R04747, EC 2.3.1.16). Catalysed by acetyl-CoA acyltransferase: IV454_24345, IV454_11265.
Step 21: Hexanoyl-CoA <=> trans-Hex-2-enoyl-CoA. Hexanoyl-CoA + FAD <=> trans-Hex-2-enoyl-CoA + FADH2 (R04751, EC 1.3.8.1, 1.3.8.7, 1.3.8.8). Catalysed by butyryl-CoA dehydrogenase: IV454_07085; acyl-CoA dehydrogenase: IV454_21985; long-chain-acyl-CoA dehydrogenase: IV454_02880.
Step 22: trans-Hex-2-enoyl-CoA <=> (S)-Hydroxyhexanoyl-CoA. Reaction R04749. No gene is listed for this step.
Step 23: (S)-Hydroxyhexanoyl-CoA <=> 3-Oxohexanoyl-CoA. (S)-Hydroxyhexanoyl-CoA + NAD+ <=> 3-Oxohexanoyl-CoA + NADH + H+ (R04748, EC 1.1.1.35). Catalysed by 3-hydroxyacyl-CoA dehydrogenase: IV454_11255, IV454_24465.
Step 24: 3-Oxohexanoyl-CoA <=> Butanoyl-CoA + Acetyl-CoA. Acetyl-CoA + Butanoyl-CoA <=> CoA + 3-Oxohexanoyl-CoA (R01177, EC 2.3.1.16, 2.3.1.9). Catalysed by acetyl-CoA C-acetyltransferase: IV454_07075, IV454_08620, IV454_24345; acetyl-CoA acyltransferase: IV454_24345, IV454_11265.
Step 25: Butanoyl-CoA <=> Crotonoyl-CoA. Butanoyl-CoA + FAD <=> FADH2 + Crotonoyl-CoA (R01175, EC 1.3.8.1, 1.3.8.7). Catalysed by butyryl-CoA dehydrogenase: IV454_07085; acyl-CoA dehydrogenase: IV454_21985.
Step 26: Crotonoyl-CoA <=> (S)-3-Hydroxybutanoyl-CoA. Reaction R03026. No gene is listed for this step.
Step 27: (S)-3-Hydroxybutanoyl-CoA <=> Acetoacetyl-CoA. (S)-3-Hydroxybutanoyl-CoA + NAD+ <=> Acetoacetyl-CoA + NADH + H+ (R01975, EC 1.1.1.35). Catalysed by 3-hydroxyacyl-CoA dehydrogenase: IV454_11255, IV454_24465.
Step 28: Acetoacetyl-CoA <=> Acetyl-CoA. 2 Acetyl-CoA <=> CoA + Acetoacetyl-CoA (R00238, EC 2.3.1.16, 2.3.1.9). Catalysed by acetyl-CoA C-acetyltransferase: IV454_07075, IV454_08620, IV454_24345; acetyl-CoA acyltransferase: IV454_24345, IV454_11265.

[KDO2-lipid A biosynthesis, Raetz pathway, LpxL-LpxM type (module M00060, partly present)]
Step 1: UDP-N-acetyl-alpha-D-glucosamine <=> UDP-3-O-(3-hydroxytetradecanoyl)-N-acetylglucosamine. (3R)-3-Hydroxytetradecanoyl-[acyl-carrier protein] + UDP-N-acetyl-alpha-D-glucosamine <=> Acyl-carrier protein + UDP-3-O-(3-hydroxytetradecanoyl)-N-acetylglucosamine (R04567, EC 2.3.1.129). Catalysed by UDP-N-acetylglucosamine acyltransferase: lpxA (IV454_26745).
Step 2: UDP-3-O-(3-hydroxytetradecanoyl)-N-acetylglucosamine <=> UDP-3-O-(3-hydroxytetradecanoyl)-D-glucosamine. UDP-3-O-(3-hydroxytetradecanoyl)-N-acetylglucosamine + H2O <=> UDP-3-O-(3-hydroxytetradecanoyl)-D-glucosamine + Acetate (R04587, EC 3.5.1.108). Catalysed by UDP-3-O-[3-hydroxymyristoyl] N-acetylglucosamine deacetylase: IV454_14030.
Step 3: UDP-3-O-(3-hydroxytetradecanoyl)-D-glucosamine <=> UDP-2,3-bis(3-hydroxytetradecanoyl)glucosamine. UDP-3-O-(3-hydroxytetradecanoyl)-D-glucosamine + (3R)-3-Hydroxytetradecanoyl-[acyl-carrier protein] <=> UDP-2,3-bis(3-hydroxytetradecanoyl)glucosamine + Acyl-carrier protein (R04550, EC 2.3.1.191). Catalysed by UDP-3-O-[3-hydroxymyristoyl] glucosamine N-acyltransferase: lpxD (IV454_26755).
Step 4: UDP-2,3-bis(3-hydroxytetradecanoyl)glucosamine <=> Lipid X. UDP-2,3-bis(3-hydroxytetradecanoyl)glucosamine + H2O <=> UMP + Lipid X (R04549, EC 3.6.1.54). Catalysed by UDP-2,3-diacylglucosamine hydrolase: IV454_20735.
Step 5: UDP-2,3-bis(3-hydroxytetradecanoyl)glucosamine + Lipid X <=> Lipid A disaccharide. UDP-2,3-bis(3-hydroxytetradecanoyl)glucosamine + Lipid X <=> UDP + Lipid A disaccharide (R04606, EC 2.4.1.182). Catalysed by lipid-A-disaccharide synthase: lpxB (IV454_26740).
Step 6: Lipid A disaccharide <=> 2,3,2'3'-Tetrakis(3-hydroxytetradecanoyl)-D-glucosaminyl-1,6-beta-D-glucosamine 1,4'-bisphosphate. ATP + Lipid A disaccharide <=> ADP + 2,3,2'3'-Tetrakis(3-hydroxytetradecanoyl)-D-glucosaminyl-1,6-beta-D-glucosamine 1,4'-bisphosphate (R04657, EC 2.7.1.130). Catalysed by tetraacyldisaccharide 4'-kinase: IV454_16730.
Step 7: 2,3,2'3'-Tetrakis(3-hydroxytetradecanoyl)-D-glucosaminyl-1,6-beta-D-glucosamine 1,4'-bisphosphate <=> 3-Deoxy-D-manno-octulosonyl-lipid IV(A). 2,3,2'3'-Tetrakis(3-hydroxytetradecanoyl)-D-glucosaminyl-1,6-beta-D-glucosamine 1,4'-bisphosphate + CMP-3-deoxy-D-manno-octulosonate <=> 3-Deoxy-D-manno-octulosonyl-lipid IV(A) + CMP (R04658, EC 2.4.99.12). Catalysed by 3-deoxy-D-manno-octulosonic-acid transferase: waaA (IV454_03010).
Step 8: 3-Deoxy-D-manno-octulosonyl-lipid IV(A) <=> KDO2-lipid IVA. 3-Deoxy-D-manno-octulosonyl-lipid IV(A) + CMP-3-deoxy-D-manno-octulosonate <=> KDO2-lipid IVA + CMP (R05074, EC 2.4.99.13). Catalysed by 3-deoxy-D-manno-octulosonic-acid transferase: waaA.
Step 9: KDO2-lipid IVA <=> Lauroyl-KDO2-lipid IV(A). Dodecanoyl-[acyl-carrier protein] + KDO2-lipid IVA <=> Lauroyl-KDO2-lipid IV(A) + Acyl-carrier protein (R05146, EC 2.3.1.241). Catalysed by Kdo2-lipid IVA lauroyltransferase/acyltransferase: IV454_09585.
Step 10: Lauroyl-KDO2-lipid IV(A) <=> KDO2-lipid A. Reaction R05075. No gene is listed for this step.

[Pentose phosphate pathway (Pentose phosphate cycle) (module M00004, partly present)]
Step 1: beta-D-Glucose 6-phosphate <=> D-Glucono-1,5-lactone 6-phosphate. beta-D-Glucose 6-phosphate + NADP+ <=> D-Glucono-1,5-lactone 6-phosphate + NADPH + H+ (R02736, EC 1.1.1.363, 1.1.1.49). Catalysed by glucose-6-phosphate 1-dehydrogenase: zwf (IV454_15440). Alternatively: beta-D-Glucose 6-phosphate + NAD+ <=> D-Glucono-1,5-lactone 6-phosphate + NADH + H+ (R10907, EC 1.1.1.363). Catalysed by glucose-6-phosphate 1-dehydrogenase: zwf.
Step 2: D-Glucono-1,5-lactone 6-phosphate <=> 6-Phospho-D-gluconate. Reaction R02035. No gene is listed for this step.
Step 3: 6-Phospho-D-gluconate <=> D-Ribulose 5-phosphate. Reaction R01528 or R10221. No gene is listed for this step.
Step 4: D-Ribulose 5-phosphate <=> D-Xylulose 5-phosphate. Reaction R01529 (rpe), as in step 4 of module M00007.
Step 5: From the product of step 3: D-Ribulose 5-phosphate <=> D-Ribose 5-phosphate. Reaction R01056 (rpiA), as in step 5 of module M00007.
Step 6: D-Ribose 5-phosphate + D-Xylulose 5-phosphate <=> Sedoheptulose 7-phosphate + D-Glyceraldehyde 3-phosphate. Reaction R01641 (tkt), as in step 3 of module M00007.
Step 7: Sedoheptulose 7-phosphate + D-Glyceraldehyde 3-phosphate <=> D-Erythrose 4-phosphate + D-Fructose 6-phosphate. Reaction R08575 (tal), as in step 2 of module M00007.
Step 8: D-Erythrose 4-phosphate + D-Xylulose 5-phosphate <=> D-Fructose 6-phosphate + D-Glyceraldehyde 3-phosphate. Reaction R01067 (tkt), as in step 1 of module M00007.
Step 9: D-Fructose 6-phosphate <=> alpha-D-Glucose 6-phosphate. Reaction R13199 (pgi), as in step 2 of module M00001.
Step 10: alpha-D-Glucose 6-phosphate <=> beta-D-Glucose 6-phosphate (R02739, EC 5.1.3.15, 5.3.1.9). Catalysed by glucose-6-phosphate 1-epimerase: IV454_02815; glucose-6-phosphate isomerase: pgi.

[Methionine biosynthesis, aspartate => homoserine => methionine (module M00017, partly present)]
Step 1: L-Aspartate <=> 4-Phospho-L-aspartate. Reaction R00480 (IV454_20770), as in step 1 of module M00016.
Step 2: 4-Phospho-L-aspartate <=> L-Aspartate 4-semialdehyde. Reaction R02291 (asd), as in step 2 of module M00016.
Step 3: L-Aspartate 4-semialdehyde <=> L-Homoserine. Reaction R01773 (IV454_31825), as in step 3 of module M00018. Alternatively: Reaction R01775 (IV454_31825), as in step 3 of module M00018.
Step 4: L-Homoserine <=> O-Succinyl-L-homoserine. Succinyl-CoA + L-Homoserine <=> CoA + O-Succinyl-L-homoserine (R01777, EC 2.3.1.46). Catalysed by homoserine O-acetyltransferase/O-succinyltransferase: IV454_12810.
Step 5: O-Succinyl-L-homoserine <=> L-Cystathionine. Reaction R03260. No gene is listed for this step.
Step 6: From the product of step 3: L-Homoserine <=> O-Phospho-L-homoserine. Reaction R01771 (IV454_13405), as in step 4 of module M00018.
Step 7: O-Phospho-L-homoserine <=> L-Cystathionine. Reaction R13363. No gene is listed for this step.
Step 8: L-Cystathionine <=> L-Homocysteine. L-Cystathionine + H2O <=> L-Homocysteine + Ammonia + Pyruvate (R01286, EC 4.4.1.13). Catalysed by cysteine-S-conjugate beta-lyase: IV454_22225.
Step 9: L-Homocysteine <=> L-Methionine. 5-Methyltetrahydrofolate + L-Homocysteine <=> Tetrahydrofolate + L-Methionine (R00946, EC 2.1.1.13). Catalysed by 5-methyltetrahydrofolate--homocysteine methyltransferase: metH (IV454_12975). Alternatively: 5-Methyltetrahydropteroyltri-L-glutamate + L-Homocysteine <=> Tetrahydropteroyltri-L-glutamate + L-Methionine (R04405, EC 2.1.1.14). Catalysed by 5-methyltetrahydropteroyltriglutamate--homocysteine methyltransferase: metE (IV454_08605).

[Reductive citrate cycle (Arnon-Buchanan cycle) (module M00173, partly present)]
Step 1: Acetyl-CoA <=> Pyruvate. Reaction R01196 or R10866. No gene is listed for this step.
Step 2: Pyruvate <=> Phosphoenolpyruvate. ATP + Pyruvate + H2O <=> AMP + Phosphoenolpyruvate + Orthophosphate (R00199, EC 2.7.9.2). Catalysed by pyruvate, water dikinase: ppsA (IV454_26630).
Step 3: Phosphoenolpyruvate <=> Oxaloacetate. Orthophosphate + Oxaloacetate <=> H2O + Phosphoenolpyruvate + CO2 (R00345, EC 4.1.1.31). Catalysed by phosphoenolpyruvate carboxylase: ppc (IV454_28930).
Step 4: Oxaloacetate <=> (S)-Malate. Reaction R00342 (IV454_31440), as in step 10 of module M00009.
Step 5: (S)-Malate <=> Fumarate. Reaction R01082 (IV454_15185, fumC), as in step 9 of module M00009.
Step 6: Fumarate <=> Succinate. Reaction R02164 (IV454_31420, IV454_31415, sdhC, sdhD), as in step 8 of module M00009.
Step 7: Succinate <=> Succinyl-CoA. Reaction R00405 (sucD, sucC), as in step 7 of module M00009.
Step 8: Succinyl-CoA <=> 2-Oxoglutarate. Reaction R01197. No gene is listed for this step.
Step 9: 2-Oxoglutarate <=> Isocitrate. Reaction R00267 (icd), as in step 3 of module M00009.
Step 10: Isocitrate <=> cis-Aconitate. Reaction R01900 (acnA), as in step 2 of module M00009.
Step 11: cis-Aconitate <=> Citrate. Reaction R01325 (acnA), as in step 2 of module M00009.
Step 12: Citrate <=> (3S)-Citryl-CoA. Reaction R01322. No gene is listed for this step.
Step 13: (3S)-Citryl-CoA <=> Oxaloacetate + Acetyl-CoA. Reaction R00354. No gene is listed for this step.

[Cobalamin biosynthesis, anaerobic, uroporphyrinogen III => sirohydrochlorin => cobyrinate a,c-diamide (module M00924, partly present)]
Step 1: Uroporphyrinogen III <=> Precorrin 2. 2 S-Adenosyl-L-methionine + Uroporphyrinogen III <=> 2 S-Adenosyl-L-homocysteine + Precorrin 2 (R03194, EC 2.1.1.107). Catalysed by uroporphyrin-III C-methyltransferase: cobA (IV454_02645), cobA (IV454_17315); uroporphyrin-III C-methyltransferase: IV454_28915.
Step 2: Precorrin 2 <=> Sirohydrochlorin. Reaction R03947. No gene is listed for this step.
Step 3: Sirohydrochlorin <=> Cobalt-sirohydrochlorin. Sirohydrochlorin + Cobalt ion <=> Cobalt-sirohydrochlorin + 2 H+ (R05807, EC 4.99.1.3). Catalysed by sirohydrochlorin cobaltochelatase: IV454_17265.
Step 4: Cobalt-sirohydrochlorin <=> Cobalt-factor III. Cobalt-sirohydrochlorin + S-Adenosyl-L-methionine <=> Cobalt-factor III + S-Adenosyl-L-homocysteine (R05808, EC 2.1.1.151). Catalysed by precorrin-2/cobalt-factor-2 C20-methyltransferase: cobI (IV454_20330).
Step 5: Cobalt-factor III <=> Cobalt-precorrin 4. Reaction R11580. No gene is listed for this step.
Step 6: Cobalt-precorrin 4 <=> Cobalt-precorrin 5A. Cobalt-precorrin 4 + S-Adenosyl-L-methionine <=> Cobalt-precorrin 5A + S-Adenosyl-L-homocysteine (R05810, EC 2.1.1.271). Catalysed by precorrin-4/cobalt-precorrin-4 C11-methyltransferase: cobM (IV454_20335).
Step 7: Cobalt-precorrin 5A <=> Cobalt-precorrin 5B. Cobalt-precorrin 5A + H2O <=> Cobalt-precorrin 5B + Acetaldehyde (R07772, EC 3.7.1.12). Catalysed by cobalt-precorrin 5A hydrolase: IV454_20340.
Step 8: Cobalt-precorrin 5B <=> Cobalt-precorrin 6. Cobalt-precorrin 5B + S-Adenosyl-L-methionine <=> Cobalt-precorrin 6 + S-Adenosyl-L-homocysteine (R07773, EC 2.1.1.195). Catalysed by cobalt-precorrin-5B (C1)-methyltransferase: cbiD (IV454_20325).
Step 9: Cobalt-precorrin 6 <=> Cobalt-dihydro-precorrin 6. Reaction R05812. No gene is listed for this step.
Step 10: Cobalt-dihydro-precorrin 6 <=> Cobalt-precorrin 7. Reaction R07774. No gene is listed for this step.
Step 11: Cobalt-precorrin 7 <=> Cobalt-precorrin 8. Cobalt-precorrin 7 + S-Adenosyl-L-methionine <=> Cobalt-precorrin 8 + S-Adenosyl-L-homocysteine (R07775, EC 2.1.1.289). Catalysed by cobalt-precorrin-7 (C5)-methyltransferase: IV454_20315.
Step 12: Cobalt-precorrin 8 <=> Cobyrinate (R05814, EC 5.4.99.60). Catalysed by precorrin-8X/cobalt-precorrin-8 methylmutase: IV454_20320.
Step 13: Cobyrinate <=> Cob(II)yrinate a,c diamide. Cobyrinate + 2 L-Glutamine + 2 ATP + 2 H2O <=> Cob(II)yrinate a,c diamide + 2 L-Glutamate + 2 ADP + 2 Orthophosphate (R05815, EC 6.3.5.11). Catalysed by cobyrinic acid a,c-diamide synthase: IV454_12485.

[C5 isoprenoid biosynthesis, non-mevalonate pathway (module M00096, partly present)]
Step 1: D-Glyceraldehyde 3-phosphate + Pyruvate <=> 1-Deoxy-D-xylulose 5-phosphate. Pyruvate + D-Glyceraldehyde 3-phosphate <=> 1-Deoxy-D-xylulose 5-phosphate + CO2 (R05636, EC 2.2.1.7). Catalysed by 1-deoxy-D-xylulose-5-phosphate synthase: dxs (IV454_13475).
Step 2: 1-Deoxy-D-xylulose 5-phosphate <=> 2-C-Methyl-D-erythritol 4-phosphate. 2-C-Methyl-D-erythritol 4-phosphate + NADP+ <=> 1-Deoxy-D-xylulose 5-phosphate + NADPH + H+ (R05688, EC 1.1.1.267). Catalysed by 1-deoxy-D-xylulose-5-phosphate reductoisomerase: IV454_26775.
Step 3: 2-C-Methyl-D-erythritol 4-phosphate <=> 4-(Cytidine 5'-diphospho)-2-C-methyl-D-erythritol. 2-C-Methyl-D-erythritol 4-phosphate + CTP <=> 4-(Cytidine 5'-diphospho)-2-C-methyl-D-erythritol + Diphosphate (R05633, EC 2.7.7.60). Catalysed by 2-C-methyl-D-erythritol 4-phosphate cytidylyltransferase: IV454_30595.
Step 4: 4-(Cytidine 5'-diphospho)-2-C-methyl-D-erythritol <=> 2-Phospho-4-(cytidine 5'-diphospho)-2-C-methyl-D-erythritol. 4-(Cytidine 5'-diphospho)-2-C-methyl-D-erythritol + ATP <=> 2-Phospho-4-(cytidine 5'-diphospho)-2-C-methyl-D-erythritol + ADP (R05634, EC 2.7.1.148). Catalysed by 4-diphosphocytidyl-2-C-methyl-D-erythritol kinase: ispE (IV454_10695).
Step 5: 2-Phospho-4-(cytidine 5'-diphospho)-2-C-methyl-D-erythritol <=> 2-C-Methyl-D-erythritol 2,4-cyclodiphosphate. 2-Phospho-4-(cytidine 5'-diphospho)-2-C-methyl-D-erythritol <=> 2-C-Methyl-D-erythritol 2,4-cyclodiphosphate + CMP (R05637, EC 4.6.1.12). Catalysed by 2-C-methyl-D-erythritol 2,4-cyclodiphosphate synthase: IV454_30590.
Step 6: 2-C-Methyl-D-erythritol 2,4-cyclodiphosphate <=> 1-Hydroxy-2-methyl-2-butenyl 4-diphosphate. 2-C-Methyl-D-erythritol 2,4-cyclodiphosphate + 2 Reduced ferredoxin <=> 1-Hydroxy-2-methyl-2-butenyl 4-diphosphate + H2O + 2 Oxidized ferredoxin (R08689, EC 1.17.7.1). Catalysed by (E)-4-hydroxy-3-methylbut-2-enyl-diphosphate synthase: ispG (IV454_31205). Alternatively: 1-Hydroxy-2-methyl-2-butenyl 4-diphosphate + H2O + Oxidized flavodoxin <=> 2-C-Methyl-D-erythritol 2,4-cyclodiphosphate + Reduced flavodoxin (R10859, EC 1.17.7.3). Catalysed by (E)-4-hydroxy-3-methylbut-2-enyl-diphosphate synthase: ispG.
Step 7: 1-Hydroxy-2-methyl-2-butenyl 4-diphosphate <=> Isopentenyl diphosphate. 1-Hydroxy-2-methyl-2-butenyl 4-diphosphate + 2 Reduced ferredoxin + 2 H+ <=> Isopentenyl diphosphate + 2 Oxidized ferredoxin + H2O (R05884, EC 1.17.7.4). Catalysed by 4-hydroxy-3-methylbut-2-en-1-yl diphosphate reductase: ispH (IV454_01330).
Step 8: Isopentenyl diphosphate <=> Dimethylallyl diphosphate. Reaction R01123. No gene is listed for this step.

[Photorespiration (module M00532, partly present)]
Step 1: D-Ribulose 1,5-bisphosphate <=> 2-Phosphoglycolate + 3-Phospho-D-glycerate. Reaction R03140. No gene is listed for this step.
Step 2: 2-Phosphoglycolate <=> Glycolate. 2-Phosphoglycolate + H2O <=> Glycolate + Orthophosphate (R01334, EC 3.1.3.18). Catalysed by phosphoglycolate phosphatase: IV454_01015, IV454_04600, IV454_12190.
Step 3: Glycolate + Oxygen <=> Glyoxylate + Hydrogen peroxide (R00475, EC 1.1.3.15). Catalysed by glycolate dehydrogenase FAD-linked subunit: IV454_13540; glycolate dehydrogenase FAD-binding subunit: glcE (IV454_13545); glycolate dehydrogenase iron-sulfur subunit: glcF (IV454_13550).
Step 4: Hydrogen peroxide => Oxygen. 2 Hydrogen peroxide <=> Oxygen + 2 H2O (R00009, EC 1.11.1.6). Catalysed by catalase: IV454_02120, IV454_02545, IV454_23625, IV454_25565.
Step 5: From the product of step 3: Glyoxylate + L-Glutamate <=> 2-Oxoglutarate + Glycine. Glycine + 2-Oxoglutarate <=> Glyoxylate + L-Glutamate (R00372, EC 2.6.1.44, 2.6.1.-). Catalysed by alanine-glyoxylate transaminase / serine-glyoxylate transaminase / serine-pyruvate transaminase: IV454_06410; 2-aminoadipate transaminase: IV454_30185.
* Alternative to step 5: Glyoxylate <=> Glycine. L-Alanine + Glyoxylate <=> Pyruvate + Glycine (R00369, EC 2.6.1.44, 2.6.1.-). Catalysed by alanine-glyoxylate transaminase / serine-glyoxylate transaminase / serine-pyruvate transaminase: IV454_06410; 2-aminoadipate transaminase: IV454_30185.
Step 6: Glycine <=> L-Serine. 5,10-Methylenetetrahydrofolate + Glycine + H2O <=> Tetrahydrofolate + L-Serine (R00945, EC 2.1.2.1). Catalysed by glycine hydroxymethyltransferase: IV454_30130.
Step 7: L-Serine + Glyoxylate <=> Hydroxypyruvate + Glycine (R00588, EC 2.6.1.45). Catalysed by alanine-glyoxylate transaminase / serine-glyoxylate transaminase / serine-pyruvate transaminase: IV454_06410.
Step 8: Hydroxypyruvate <=> D-Glycerate. D-Glycerate + NAD+ <=> Hydroxypyruvate + NADH + H+ (R01388, EC 1.1.1.29). Catalysed by glycerate dehydrogenase: IV454_25625.
Step 9: D-Glycerate <=> 3-Phospho-D-glycerate. Reaction R01514. No gene is listed for this step.
Step 10: From the product of step 7: Glycine <=> Ammonia. Reaction R01221 (gcvP, lpdA, IV454_06790, gcvT, gcvH), as in step 4 of module M00621.

[Phenylacetate degradation, phenylaxetate => acetyl-CoA/succinyl-CoA (module M00878, partly present)]
Step 1: Phenylacetic acid <=> Phenylacetyl-CoA. ATP + Phenylacetic acid + CoA <=> AMP + Diphosphate + Phenylacetyl-CoA (R02539, EC 6.2.1.30). Catalysed by phenylacetate-CoA ligase: paaF (IV454_03635).
Step 2: Phenylacetyl-CoA <=> 2-(1,2-Epoxy-1,2-dihydrophenyl)acetyl-CoA. Phenylacetyl-CoA + Oxygen + NADPH + H+ <=> 2-(1,2-Epoxy-1,2-dihydrophenyl)acetyl-CoA + H2O + NADP+ (R09838, EC 1.14.13.149). Catalysed by ring-1,2-phenylacetyl-CoA epoxidase subunit PaaA: paaA (IV454_03675); ring-1,2-phenylacetyl-CoA epoxidase subunit PaaB: paaB (IV454_03670); ring-1,2-phenylacetyl-CoA epoxidase subunit PaaC: paaC (IV454_03665); ring-1,2-phenylacetyl-CoA epoxidase subunit PaaD: paaJ (IV454_03660); ring-1,2-phenylacetyl-CoA epoxidase subunit PaaE: paaK (IV454_03655).
Step 3: 2-(1,2-Epoxy-1,2-dihydrophenyl)acetyl-CoA <=> 2-Oxepin-2(3H)-ylideneacetyl-CoA (R09837, EC 5.3.3.18). Catalysed by 2-(1,2-epoxy-1,2-dihydrophenyl)acetyl-CoA isomerase: IV454_03650.
Step 4: 2-Oxepin-2(3H)-ylideneacetyl-CoA <=> 3-Oxo-5,6-dehydrosuberyl-CoA semialdehyde. 2-Oxepin-2(3H)-ylideneacetyl-CoA + H2O <=> 3-Oxo-5,6-dehydrosuberyl-CoA semialdehyde (R09836, EC 3.3.2.12). Catalysed by oxepin-CoA hydrolase / 3-oxo-5,6-dehydrosuberyl-CoA semialdehyde dehydrogenase: paaZ (IV454_03620).
Step 5: 3-Oxo-5,6-dehydrosuberyl-CoA semialdehyde <=> 3-Oxo-5,6-dehydrosuberyl-CoA. 3-Oxo-5,6-dehydrosuberyl-CoA semialdehyde + NADP+ + H2O <=> 3-Oxo-5,6-dehydrosuberyl-CoA + NADPH + H+ (R09820, EC 1.2.1.91). Catalysed by oxepin-CoA hydrolase / 3-oxo-5,6-dehydrosuberyl-CoA semialdehyde dehydrogenase: paaZ.
Step 6: 3-Oxo-5,6-dehydrosuberyl-CoA <=> 5-Carboxy-2-pentenoyl-CoA. 3-Oxo-5,6-dehydrosuberyl-CoA + CoA <=> 5-Carboxy-2-pentenoyl-CoA + Acetyl-CoA (R09839, EC 2.3.1.223). Catalysed by 2-(1,2-epoxy-1,2-dihydrophenyl)acetyl-CoA isomerase: IV454_03650.
Step 7: 5-Carboxy-2-pentenoyl-CoA <=> (3S)-3-Hydroxyadipyl-CoA. Reaction R06942. No gene is listed for this step.
Step 8: (3S)-3-Hydroxyadipyl-CoA <=> 3-Oxoadipyl-CoA. (3S)-3-Hydroxyadipyl-CoA + NAD+ <=> 3-Oxoadipyl-CoA + NADH + H+ (R06941, EC 1.1.1.157). Catalysed by 3-hydroxybutyryl-CoA dehydrogenase: paaC (IV454_03645).
Step 9: 3-Oxoadipyl-CoA <=> Succinyl-CoA. Succinyl-CoA + Acetyl-CoA <=> CoA + 3-Oxoadipyl-CoA (R00829, EC 2.3.1.16). Catalysed by acetyl-CoA acyltransferase: IV454_24345, IV454_11265.

[Pimeloyl-ACP biosynthesis, BioC-BioH pathway, malonyl-ACP => pimeloyl-ACP (module M00572, partly present)]
Step 1: Malonyl-[acyl-carrier protein] <=> Malonyl-[acp] methyl ester. S-Adenosyl-L-methionine + Malonyl-[acyl-carrier protein] <=> S-Adenosyl-L-homocysteine + Malonyl-[acp] methyl ester (R09543, EC 2.1.1.197). Catalysed by malonyl-CoA O-methyltransferase: IV454_13720.
Step 2: Malonyl-[acp] methyl ester <=> 3-Ketoglutaryl-[acp] methyl ester. Malonyl-[acp] methyl ester + Malonyl-[acyl-carrier protein] <=> 3-Ketoglutaryl-[acp] methyl ester + CO2 + Acyl-carrier protein (R10115, EC 2.3.1.179, 2.3.1.41). Catalysed by 3-oxoacyl-[acyl-carrier-protein] synthase I: IV454_10460, IV454_20140, IV454_27290, IV454_31480; 3-oxoacyl-[acyl-carrier-protein] synthase II: fabF, IV454_20125, IV454_20130, IV454_20135, IV454_27275.
Step 3: 3-Ketoglutaryl-[acp] methyl ester <=> 3-Hydroxyglutaryl-[acp] methyl ester. 3-Ketoglutaryl-[acp] methyl ester + NADPH + H+ <=> 3-Hydroxyglutaryl-[acp] methyl ester + NADP+ (R10116, EC 1.1.1.100). Catalysed by 3-oxoacyl-[acyl-carrier protein] reductase: fabG (IV454_18430), IV454_20110, IV454_20145, IV454_20175, fabG (IV454_27280).
Step 4: 3-Hydroxyglutaryl-[acp] methyl ester <=> Enoylglutaryl-[acp] methyl ester. 3-Hydroxyglutaryl-[acp] methyl ester <=> Enoylglutaryl-[acp] methyl ester + H2O (R10117, EC 4.2.1.59). Catalysed by 3-hydroxyacyl-[acyl-carrier-protein] dehydratase: fabZ (IV454_20120), fabZ (IV454_26750).
Step 5: Enoylglutaryl-[acp] methyl ester <=> Glutaryl-[acp] methyl ester. Reaction R10118. No gene is listed for this step.
Step 6: Glutaryl-[acp] methyl ester <=> 3-Ketopimeloyl-[acp] methyl ester. Glutaryl-[acp] methyl ester + Malonyl-[acyl-carrier protein] <=> 3-Ketopimeloyl-[acp] methyl ester + CO2 + Acyl-carrier protein (R10119, EC 2.3.1.179, 2.3.1.41). Catalysed by 3-oxoacyl-[acyl-carrier-protein] synthase I: IV454_10460, IV454_20140, IV454_27290, IV454_31480; 3-oxoacyl-[acyl-carrier-protein] synthase II: fabF, IV454_20125, IV454_20130, IV454_20135, IV454_27275.
